Cardiolipin Biosynthesis CL(16:1(9Z)/16:0/22:5(7Z,10Z,13Z,16Z,19Z)/16:1(9Z)) (SMP0077717, PW078733)

Organism: Bos taurus
Category: Metabolite Pathway / Metabolic
Propagated by homology from SMP0027519

Description
Cardiolipin (CL) is an important component of the inner mitochondrial membrane where it constitutes about 20% of the total lipid composition. It is essential for the optimal function of numerous enzymes that are involved in mitochondrial energy metabolism. (Wikipedia) Cardiolipin biosynthesis occurs mainly in the mitochondria, but there also exists an alternative synthesis route for CDP-diacylglycerol that takes place in the endoplasmic reticulum. This second route may supplement this pathway. All membrane-localized enzymes are coloured dark green in the image. First, dihydroxyacetone phosphate (or glycerone phosphate) from glycolysis is used by the cytosolic enzyme glycerol-3-phosphate dehydrogenase [NAD(+)] to synthesize sn-glycerol 3-phosphate. Second, the mitochondrial outer membrane enzyme glycerol-3-phosphate acyltransferase esterifies an acyl-group to the sn-1 position of sn-glycerol 3-phosphate to form 1-acyl-sn-glycerol 3-phosphate (lysophosphatidic acid or LPA). Third, the enzyme 1-acyl-sn-glycerol-3-phosphate acyltransferase converts LPA into phosphatidic acid (PA or 1,2-diacyl-sn-glycerol 3-phosphate) by esterifying an acyl-group to the sn-2 position of the glycerol backbone. PA is then transferred to the inner mitochondrial membrane to continue cardiolipin synthesis. Fourth, magnesium-dependent phosphatidate cytidylyltransferase catalyzes the conversion of PA into CDP-diacylglycerol. Fifth, CDP-diacylglycerol--glycerol-3-phosphate 3-phosphatidyltransferase synthesizes phosphatidylglycerophosphate (PGP). Sixth, phosphatidylglycerophosphatase and protein-tyrosine phosphatase dephosphorylates PGP to form phosphatidylglycerol (PG). Last, cardiolipin synthase catalyzes the synthesis of cardiolipin by transferring a phosphatidyl group from a second CDP-diacylglycerol to PG. It requires a divalent metal cation cofactor.

Proteins
Glycerol-3-phosphate dehydrogenase [NAD(+)], cytoplasmic (GPD1, Q5EA88); Phosphatidate cytidylyltransferase 2 (CDS2, A0JNC1); Dihydroxyacetone phosphate acyltransferase (GNPAT, A4IF87); CDP-diacylglycerol--glycerol-3-phosphate 3-phosphatidyltransferase, mitochondrial (PGS1, Q2KJ28); CRLS1 protein (CRLS1, A5PJS7); Protein tyrosine phosphatase, mitochondrial 1 (PTPMT1, Q2NKZ7); 1-acyl-sn-glycerol-3-phosphate acyltransferase delta (AGPAT4, Q5E9R2)

Metabolites
CDP-DG(16:1(9Z)/16:0); CDP-DG(22:5(7Z,10Z,13Z,16Z,19Z)/16:1(9Z)); CL(16:1(9Z)/16:0/22:5(7Z,10Z,13Z,16Z,19Z)/16:1(9Z)); Coenzyme A; Cytidine monophosphate; Cytidine triphosphate; Dihydroxyacetone phosphate; Glycerol 3-phosphate; Hydrogen Ion; LPA(16:1(9Z)/0:0); NAD; NADH; PA(16:1(9Z)/16:0); PG(16:1(9Z)/16:0); PGP(16:1(9Z)/16:0); Palmitoleyl-CoA; Palmityl-CoA; Phosphate; Pyrophosphate; Water

Reactions
1. NADH + Dihydroxyacetone phosphate + Hydrogen Ion => NAD + Glycerol 3-phosphate; catalyst: Glycerol-3-phosphate dehydrogenase [NAD(+)], cytoplasmic (GPD1)
2. Palmitoleyl-CoA + Glycerol 3-phosphate => Coenzyme A + LPA(16:1(9Z)/0:0); catalyst: Dihydroxyacetone phosphate acyltransferase (GNPAT)
3. LPA(16:1(9Z)/0:0) + Palmityl-CoA => Coenzyme A + PA(16:1(9Z)/16:0); catalyst: 1-acyl-sn-glycerol-3-phosphate acyltransferase delta (AGPAT4)
4. Transport: PA(16:1(9Z)/16:0) [Mitochondrial Outer Membrane] => PA(16:1(9Z)/16:0) [Mitochondrial Inner Membrane]
5. Cytidine triphosphate + PA(16:1(9Z)/16:0) => CDP-DG(16:1(9Z)/16:0) + Pyrophosphate; catalyst: Phosphatidate cytidylyltransferase 2 (CDS2); EC 2.7.7.41
6. CDP-DG(16:1(9Z)/16:0) + Glycerol 3-phosphate => Cytidine monophosphate + PGP(16:1(9Z)/16:0); catalyst: CDP-diacylglycerol--glycerol-3-phosphate 3-phosphatidyltransferase, mitochondrial (PGS1); EC 2.7.8.5
7. PGP(16:1(9Z)/16:0) + Water => PG(16:1(9Z)/16:0) + Phosphate; catalyst: Protein tyrosine phosphatase, mitochondrial 1 (PTPMT1)
8. PG(16:1(9Z)/16:0) + CDP-DG(22:5(7Z,10Z,13Z,16Z,19Z)/16:1(9Z)) => Cytidine monophosphate + CL(16:1(9Z)/16:0/22:5(7Z,10Z,13Z,16Z,19Z)/16:1(9Z)); catalyst: CRLS1 protein (CRLS1)

Linked pathways
Glycolysis via Dihydroxyacetone phosphate

References
PMID 22409430, PMID 16305752, PMID 19393038